Cardiolipin Biosynthesis CL(16:1(9Z)/20:5(5Z,8Z,11Z,14Z,17Z)/14:0/18:1(9Z)) (SMP0211154)

Organism: Homo sapiens
Category: Metabolite Pathway / Metabolic

Description:
Cardiolipin (CL) is an important component of the inner mitochondrial membrane where it constitutes about 20% of the total lipid composition. It is essential for the optimal function of numerous enzymes that are involved in mitochondrial energy metabolism (Wikipedia). Cardiolipin biosynthesis occurs mainly in the mitochondria, but there also exists an alternative synthesis route for CDP-diacylglycerol that takes place in the endoplasmic reticulum. This second route may supplement this pathway. All membrane-localized enzymes are coloured dark green in the image. First, dihydroxyacetone phosphate (or glycerone phosphate) from glycolysis is used by the cytosolic enzyme glycerol-3-phosphate dehydrogenase [NAD(+)] to synthesize sn-glycerol 3-phosphate. Second, the mitochondrial outer membrane enzyme glycerol-3-phosphate acyltransferase esterifies an acyl-group to the sn-1 position of sn-glycerol 3-phosphate to form 1-acyl-sn-glycerol 3-phosphate (lysophosphatidic acid or LPA). Third, the enzyme 1-acyl-sn-glycerol-3-phosphate acyltransferase converts LPA into phosphatidic acid (PA or 1,2-diacyl-sn-glycerol 3-phosphate) by esterifying an acyl-group to the sn-2 position of the glycerol backbone. PA is then transferred to the inner mitochondrial membrane to continue cardiolipin synthesis. Fourth, magnesium-dependent phosphatidate cytidylyltransferase catalyzes the conversion of PA into CDP-diacylglycerol. Fifth, CDP-diacylglycerol--glycerol-3-phosphate 3-phosphatidyltransferase synthesizes phosphatidylglycerophosphate (PGP). Sixth, phosphatidylglycerophosphatase and protein-tyrosine phosphatase dephosphorylates PGP to form phosphatidylglycerol (PG). Last, cardiolipin synthase catalyzes the synthesis of cardiolipin by transferring a phosphatidyl group from a second CDP-diacylglycerol to PG. It requires a divalent metal cation cofactor.

Reactions among these elements:
1. Dihydroxyacetone phosphate + NADH => Glycerol 3-phosphate + NAD; catalysed by Glycerol-3-phosphate dehydrogenase [NAD(+)], cytoplasmic (GPD1)
2. CDP-DG(16:1(9Z)/20:5(5Z,8Z,11Z,14Z,17Z)) + Glycerol 3-phosphate => PGP(16:1(9Z)/20:5(5Z,8Z,11Z,14Z,17Z)) + Cytidine monophosphate; catalysed by CDP-diacylglycerol--glycerol-3-phosphate 3-phosphatidyltransferase, mitochondrial
3. LysoPA(16:1(9Z)/0:0) + Eicosapentaenoyl-CoA => Coenzyme A + PA(16:1(9Z)/20:5(5Z,8Z,11Z,14Z,17Z)); catalysed by 1-Acyl-sn-glycerol-3-phosphate acyltransferase epsilon

Proteins:
Glycerol-3-phosphate dehydrogenase [NAD(+)], cytoplasmic (GPD1, P21695); 1-Acyl-sn-glycerol-3-phosphate acyltransferase epsilon (AGPAT5, Q9NUQ2); Phosphatidate cytidylyltransferase 2 (CDS2, O95674); CDP-diacylglycerol--glycerol-3-phosphate 3-phosphatidyltransferase, mitochondrial (PGS1, Q32NB8); Phosphatidylglycerophosphatase and protein-tyrosine phosphatase 1 (PTPMT1, Q8WUK0); Cardiolipin synthase (CRLS1, Q9UJA2); Glycerol-3-phosphate acyltransferase

Genes in the diagram:
GPAM

Metabolites:
CDP-DG(14:0/18:1(9Z)); CDP-DG(16:1(9Z)/20:5(5Z,8Z,11Z,14Z,17Z)); Coenzyme A; Cytidine monophosphate; Cytidine triphosphate; Dihydroxyacetone phosphate; Eicosapentaenoyl-CoA; Glycerol 3-phosphate; Hydrogen Ion; LysoPA(16:1(9Z)/0:0); NAD; NADH; PA(16:1(9Z)/20:5(5Z,8Z,11Z,14Z,17Z)); PG(16:0/16:0); PGP(16:1(9Z)/20:5(5Z,8Z,11Z,14Z,17Z)); Phosphate; Pyrophosphate; Water

References:
PMID 16678169, PMID 21173190, PMID 22409430, PMID 18238778, PMID 16460752, PMID 24549054, PMID 7772607, PMID 14702039, PMID 17974005